One subsystem of AGORA 1.03 Kingella oralis ATCC 51147, a genome-scale metabolic model of Kingella oralis ATCC 51147: 108 reactions and 7 genes.

1. enoyl-[acyl-carrier-protein] reductase (NADH) (n-C10:0), EC 2.3.1.-
   proton + Nicotinamide adenine dinucleotide - reduced + trans-Dec-2-enoyl-[acyl-carrier protein] -> Decanoyl-ACP (n-C10:0ACP) + Nicotinamide adenine dinucleotide  (cytosol)
   Genes: g.2656.peg.104

2. 3-oxoacyl-[acyl-carrier-protein] synthase (n-C12:0), EC 2.3.1.86
   Decanoyl-ACP (n-C10:0ACP) + proton + Malonyl-[acyl-carrier protein] -> 3-Oxododecanoyl-[acyl-carrier protein] + acyl carrier protein + carbon dioxide  (cytosol)
   Genes: (g.2656.peg.1485 and (g.2656.peg.1682 or g.2656.peg.1238)) or g.2656.peg.3014

3. 3-oxoacyl-[acyl-carrier-protein] reductase (n-C12:0), EC 1.1.1.100, 2.3.1.-, 2.3.1.85
   3-Oxododecanoyl-[acyl-carrier protein] + proton + Nicotinamide adenine dinucleotide phosphate - reduced <-> (R)-3-Hydroxydodecanoyl-[acyl-carrier protein] + Nicotinamide adenine dinucleotide phosphate  (cytosol)
   Genes: g.2656.peg.1987

4. acyl-[acyl-carrier-protein] synthetase  (n-C12:0), EC 6.2.1.
   acyl carrier protein + ATP + laurate -> AMP + Dodecanoyl-ACP (n-C12:0ACP) + Diphosphate  (cytosol)

5. 3-oxoacyl-[acyl-carrier-protein] synthase (n-C14:0), EC 2.3.1.86
   Dodecanoyl-ACP (n-C12:0ACP) + proton + Malonyl-[acyl-carrier protein] -> 3-Oxotetradecanoyl-[acyl-carrier protein] + acyl carrier protein + carbon dioxide  (cytosol)
   Genes: (g.2656.peg.1485 and (g.2656.peg.1238 or g.2656.peg.1682)) or g.2656.peg.3014

6. 3-oxoacyl-[acyl-carrier-protein] reductase (n-C14:0), EC 1.1.1.100, 2.3.1.-, 2.3.1.85
   3-Oxotetradecanoyl-[acyl-carrier protein] + proton + Nicotinamide adenine dinucleotide phosphate - reduced <-> (R)-3-Hydroxytetradecanoyl-[acyl-carrier protein] + Nicotinamide adenine dinucleotide phosphate  (cytosol)
   Genes: g.2656.peg.1987

7. Fatty-acyl-ACP synthase (n-C14:0ACP), reversed
   acyl carrier protein + carbon dioxide + Water + Myristoyl-ACP (n-C14:0ACP) + 2 Nicotinamide adenine dinucleotide phosphate -> Dodecanoyl-ACP (n-C12:0ACP) + 3 proton + Malonyl-[acyl-carrier protein] + 2 Nicotinamide adenine dinucleotide phosphate - reduced  (cytosol)
   Genes: unknown gene

8. 3-oxoacyl-[acyl-carrier-protein] synthase (n-C10:0), EC 2.3.1.86
   proton + Malonyl-[acyl-carrier protein] + Octanoyl-ACP (n-C8:0ACP) -> 3-Oxodecanoyl-[acyl-carrier protein] + acyl carrier protein + carbon dioxide  (cytosol)
   Genes: (g.2656.peg.1485 and (g.2656.peg.1682 or g.2656.peg.1238)) or g.2656.peg.3014

9. 3-oxoacyl-[acyl-carrier-protein] reductase (n-C10:0), EC 1.1.1.100, 2.3.1.-, 2.3.1.85
   3-Oxodecanoyl-[acyl-carrier protein] + proton + Nicotinamide adenine dinucleotide phosphate - reduced <-> (R)-3-Hydroxydecanoyl-[acyl-carrier protein] + Nicotinamide adenine dinucleotide phosphate  (cytosol)
   Genes: g.2656.peg.1987

10. 10-methyl-undecanoyl-ACPmalonyl-[acyl-carrier-protein] C-acyltransferase (decarboxylating)
   10-methyl-undecanoyl-ACP + proton + Malonyl-[acyl-carrier protein] -> 12-methyl-3-oxo-tridecanoyl-ACP + acyl carrier protein + carbon dioxide  (cytosol)
   Genes: (g.2656.peg.1682 or g.2656.peg.1238) and g.2656.peg.1485

11. 12-methyl-3-oxo-tridecanoyl-ACPNADP+ oxidoreductase
   12-methyl-3-oxo-tridecanoyl-ACP + proton + Nicotinamide adenine dinucleotide phosphate - reduced <-> 12-methyl-3-hydroxy-tridecanoyl-ACP + Nicotinamide adenine dinucleotide phosphate  (cytosol)
   Genes: g.2656.peg.1987

12. 10-methyl-dodecanoyl-ACPmalonyl-[acyl-carrier-protein] C-acyltransferase (decarboxylating)
   10-methyl-dodecanoyl-ACP + proton + Malonyl-[acyl-carrier protein] -> 12-methyl-3-oxo-tetra-decanoyl-ACP + acyl carrier protein + carbon dioxide  (cytosol)
   Genes: g.2656.peg.1485 and (g.2656.peg.1682 or g.2656.peg.1238)

13. 12-methyl-3-oxo-tetra-decanoyl-ACPNADP+ oxidoreductase
   12-methyl-3-oxo-tetra-decanoyl-ACP + proton + Nicotinamide adenine dinucleotide phosphate - reduced <-> 12-methyl-3-hydroxy-tetra-decanoyl-ACP + Nicotinamide adenine dinucleotide phosphate  (cytosol)
   Genes: g.2656.peg.1987

14. 12-methyl-3-hydroxy-tetra-decanoyl-ACP hydro-lyase
   12-methyl-3-hydroxy-tetra-decanoyl-ACP -> 12-methyl-trans-tetra-dec-2-enoyl-ACP + Water  (cytosol)
   Genes: unknown gene

15. 12-methyl-trans-tetra-dec-2-enoyl-ACPNAD+ oxidoreductase (A-specific)
   12-methyl-trans-tetra-dec-2-enoyl-ACP + proton + Nicotinamide adenine dinucleotide - reduced -> 12-methyl-tetra-decanoyl-ACP + Nicotinamide adenine dinucleotide  (cytosol)
   Genes: g.2656.peg.104

16. 12-methyl-tetra-decanoyl-ACPmalonyl-[acyl-carrier-protein] C-acyltransferase (decarboxylating)
   12-methyl-tetra-decanoyl-ACP + proton + Malonyl-[acyl-carrier protein] -> 14-methyl-3-oxo-hexa-decanoyl-ACP + acyl carrier protein + carbon dioxide  (cytosol)
   Genes: (g.2656.peg.1682 or g.2656.peg.1238) and g.2656.peg.1485

17. 14-methyl-3-oxo-hexa-decanoyl-ACPNADP+ oxidoreductase
   14-methyl-3-oxo-hexa-decanoyl-ACP + proton + Nicotinamide adenine dinucleotide phosphate - reduced <-> 14-methyl-3-hydroxy-hexa-decanoyl-ACP + Nicotinamide adenine dinucleotide phosphate  (cytosol)
   Genes: g.2656.peg.1987

18. 14-methyl-3-hydroxy-hexa-decanoyl-ACP hydro-lyase
   14-methyl-3-hydroxy-hexa-decanoyl-ACP -> 14-methyl-trans-hexa-dec-2-enoyl-ACP + Water  (cytosol)
   Genes: unknown gene

19. 14-methyl-trans-hexa-dec-2-enoyl-ACPNAD+ oxidoreductase (A-specific)
   14-methyl-trans-hexa-dec-2-enoyl-ACP + proton + Nicotinamide adenine dinucleotide - reduced -> 14-methyl-hexa-decanoyl-ACP + Nicotinamide adenine dinucleotide  (cytosol)
   Genes: g.2656.peg.104

20. 11-methyl-dodecanoyl-ACPmalonyl-[acyl-carrier-protein] C-acyltransferase (decarboxylating)
   11-methyl-dodecanoyl-ACP + proton + Malonyl-[acyl-carrier protein] -> 13-methyl-3-oxo-tetra-decanoyl-ACP + acyl carrier protein + carbon dioxide  (cytosol)
   Genes: g.2656.peg.1485 and (g.2656.peg.1682 or g.2656.peg.1238)

21. 13-methyl-3-oxo-tetra-decanoyl-ACPNADP+ oxidoreductase
   13-methyl-3-oxo-tetra-decanoyl-ACP + proton + Nicotinamide adenine dinucleotide phosphate - reduced <-> 13-methyl-3-hydroxy-tetra-decanoyl-ACP + Nicotinamide adenine dinucleotide phosphate  (cytosol)
   Genes: g.2656.peg.1987

22. 13-methyl-3-hydroxy-tetra-decanoyl-ACP hydro-lyase
   13-methyl-3-hydroxy-tetra-decanoyl-ACP -> 13-methyl-trans-tetra-dec-2-enoyl-ACP + Water  (cytosol)
   Genes: unknown gene

23. 13-methyl-trans-tetra-dec-2-enoyl-ACPNAD+ oxidoreductase (A-specific)
   13-methyl-trans-tetra-dec-2-enoyl-ACP + proton + Nicotinamide adenine dinucleotide - reduced -> 13-methyl-tetra-decanoyl-ACP + Nicotinamide adenine dinucleotide  (cytosol)
   Genes: g.2656.peg.104

24. 13-methyl-tetra-decanoyl-ACPmalonyl-[acyl-carrier-protein] C-acyltransferase (decarboxylating)
   13-methyl-tetra-decanoyl-ACP + proton + Malonyl-[acyl-carrier protein] -> 15-methyl-3-oxo-hexa-decanoyl-ACP + acyl carrier protein + carbon dioxide  (cytosol)
   Genes: (g.2656.peg.1682 or g.2656.peg.1238) and g.2656.peg.1485

25. 15-methyl-3-oxo-hexa-decanoyl-ACPNADP+ oxidoreductase
   15-methyl-3-oxo-hexa-decanoyl-ACP + proton + Nicotinamide adenine dinucleotide phosphate - reduced <-> 15-methyl-3-hydroxy-hexa-decanoyl-ACP + Nicotinamide adenine dinucleotide phosphate  (cytosol)
   Genes: g.2656.peg.1987

26. 15-methyl-3-hydroxy-hexa-decanoyl-ACP hydro-lyase
   15-methyl-3-hydroxy-hexa-decanoyl-ACP -> 15-methyl-trans-hexa-dec-2-enoyl-ACP + Water  (cytosol)
   Genes: unknown gene

27. 15-methyl-trans-hexa-dec-2-enoyl-ACPNAD+ oxidoreductase (A-specific)
   15-methyl-trans-hexa-dec-2-enoyl-ACP + proton + Nicotinamide adenine dinucleotide - reduced -> 15-methyl-hexa-decanoyl-ACP + Nicotinamide adenine dinucleotide  (cytosol)
   Genes: g.2656.peg.104

28. 12-methyl-tridecanoyl-ACPmalonyl-[acyl-carrier-protein] C-acyltransferase (decarboxylating)
   12-methyl-tridecanoyl-ACP + proton + Malonyl-[acyl-carrier protein] -> 14-methyl-3-oxo-pentadecanoyl-ACP + acyl carrier protein + carbon dioxide  (cytosol)
   Genes: g.2656.peg.1485 and (g.2656.peg.1682 or g.2656.peg.1238)

29. 14-methyl-3-oxo-pentadecanoyl-ACPNADP+ oxidoreductase
   14-methyl-3-oxo-pentadecanoyl-ACP + proton + Nicotinamide adenine dinucleotide phosphate - reduced <-> 14-methyl-3-hydroxy-pentadecanoyl-ACP + Nicotinamide adenine dinucleotide phosphate  (cytosol)
   Genes: g.2656.peg.1987

30. 3-oxoacyl-[acyl-carrier-protein] synthase (n-C16:0), EC 2.3.1.86
   proton + Malonyl-[acyl-carrier protein] + Myristoyl-ACP (n-C14:0ACP) -> 3-Oxohexadecanoyl-[acyl-carrier protein] + acyl carrier protein + carbon dioxide  (cytosol)
   Genes: (g.2656.peg.1485 and (g.2656.peg.1682 or g.2656.peg.1238)) or g.2656.peg.3014

31. 3-oxoacyl-[acyl-carrier-protein] reductase (n-C16:0), EC 1.1.1.100, 2.3.1.-, 2.3.1.85
   3-Oxohexadecanoyl-[acyl-carrier protein] + proton + Nicotinamide adenine dinucleotide phosphate - reduced <-> R-3-hydroxypalmitoyl-[acyl-carrier protein] + Nicotinamide adenine dinucleotide phosphate  (cytosol)
   Genes: g.2656.peg.1987

32. 3-oxoacyl-[acyl-carrier-protein] synthase (n-C18:0), EC 2.3.1.41
   proton + Malonyl-[acyl-carrier protein] + Palmitoyl-ACP (n-C16:0ACP) -> 3-Oxooctadecanoyl-[acyl-carrier protein] + acyl carrier protein + carbon dioxide  (cytosol)
   Genes: g.2656.peg.1485 and (g.2656.peg.1238 or g.2656.peg.1682)

33. 3-oxoacyl-[acyl-carrier-protein] reductase (n-C18:0), EC 1.1.1.100
   3-Oxooctadecanoyl-[acyl-carrier protein] + proton + Nicotinamide adenine dinucleotide phosphate - reduced <-> (R)-3-Hydroxyoctadecanoyl-[acyl-carrier protein] + Nicotinamide adenine dinucleotide phosphate  (cytosol)
   Genes: g.2656.peg.1987

34. 2-methylpropionyl-ACPmalonyl-[acyl-carrier-protein] C-acyltransferase (decarboxylating)
   2-methylpropionyl-ACP,isobutyryl-ACP + proton + Malonyl-[acyl-carrier protein] -> 4-methyl-3-oxo-pentanoyl-ACP + acyl carrier protein + carbon dioxide  (cytosol)
   Genes: (g.2656.peg.1682 or g.2656.peg.1238) and g.2656.peg.1485

35. 4-methyl-3-oxo-pentanoyl-ACPNADP+ oxidoreductase
   4-methyl-3-oxo-pentanoyl-ACP + proton + Nicotinamide adenine dinucleotide phosphate - reduced <-> 4-methyl-3-hydroxy-pentanoyl-ACP + Nicotinamide adenine dinucleotide phosphate  (cytosol)
   Genes: g.2656.peg.1987

36. 3-methylbutanoyl-ACPmalonyl-[acyl-carrier-protein] C-acyltransferase (decarboxylating)
   3-methylbutanoyl-ACP,isovaleryl-ACP + proton + Malonyl-[acyl-carrier protein] -> 5-methyl-3-oxo-hexanoyl-ACP + acyl carrier protein + carbon dioxide  (cytosol)
   Genes: g.2656.peg.1485 and (g.2656.peg.1682 or g.2656.peg.1238)

37. 5-methyl-3-oxo-hexanoyl-ACPNADP+ oxidoreductase
   5-methyl-3-oxo-hexanoyl-ACP + proton + Nicotinamide adenine dinucleotide phosphate - reduced <-> 5-methyl-3-hydroxy-hexanoyl-ACP + Nicotinamide adenine dinucleotide phosphate  (cytosol)
   Genes: g.2656.peg.1987

38. 5-methyl-3-hydroxy-hexanoyl-ACP hydro-lyase
   5-methyl-3-hydroxy-hexanoyl-ACP -> 5-methyl-trans-hex-2-enoyl-ACP + Water  (cytosol)
   Genes: unknown gene

39. 5-methyl-trans-hex-2-enoyl-ACPNAD+ oxidoreductase (A-specific)
   5-methyl-trans-hex-2-enoyl-ACP + proton + Nicotinamide adenine dinucleotide - reduced -> 5-methyl-hexanoyl-ACP + Nicotinamide adenine dinucleotide  (cytosol)
   Genes: g.2656.peg.104

40. 5-methyl-hexanoyl-ACPmalonyl-[acyl-carrier-protein] C-acyltransferase (decarboxylating)
   5-methyl-hexanoyl-ACP + proton + Malonyl-[acyl-carrier protein] -> 7-methyl-3-oxo-octanoyl-ACP + acyl carrier protein + carbon dioxide  (cytosol)
   Genes: (g.2656.peg.1238 or g.2656.peg.1682) and g.2656.peg.1485

41. 7-methyl-3-oxo-octanoyl-ACPNADP+ oxidoreductase
   7-methyl-3-oxo-octanoyl-ACP + proton + Nicotinamide adenine dinucleotide phosphate - reduced <-> 7-methyl-3-hydroxy-octanoyl-ACP + Nicotinamide adenine dinucleotide phosphate  (cytosol)
   Genes: g.2656.peg.1987

42. 7-methyl-3-hydroxy-octanoyl-ACP hydro-lyase
   7-methyl-3-hydroxy-octanoyl-ACP -> 7-methyl-trans-oct-2-enoyl-ACP + Water  (cytosol)
   Genes: unknown gene

43. 7-methyl-trans-oct-2-enoyl-ACPNAD+ oxidoreductase (A-specific)
   7-methyl-trans-oct-2-enoyl-ACP + proton + Nicotinamide adenine dinucleotide - reduced -> 7-methyl-octanoyl-ACP + Nicotinamide adenine dinucleotide  (cytosol)
   Genes: g.2656.peg.104

44. 7-methyl-octanoyl-ACPmalonyl-[acyl-carrier-protein] C-acyltransferase (decarboxylating)
   7-methyl-octanoyl-ACP + proton + Malonyl-[acyl-carrier protein] -> 9-methyl-3-oxo-decanoyl-ACP + acyl carrier protein + carbon dioxide  (cytosol)
   Genes: g.2656.peg.1485 and (g.2656.peg.1238 or g.2656.peg.1682)

45. 9-methyl-3-oxo-decanoyl-ACPNADP+ oxidoreductase
   9-methyl-3-oxo-decanoyl-ACP + proton + Nicotinamide adenine dinucleotide phosphate - reduced <-> 9-methyl-3-hydroxy-decanoyl-ACP + Nicotinamide adenine dinucleotide phosphate  (cytosol)
   Genes: g.2656.peg.1987

46. 9-methyl-3-hydroxy-decanoyl-ACP hydro-lyase
   9-methyl-3-hydroxy-decanoyl-ACP -> 9-methyl-trans-dec-2-enoyl-ACP + Water  (cytosol)
   Genes: unknown gene

47. 9-methyl-trans-dec-2-enoyl-ACPNAD+ oxidoreductase (A-specific)
   9-methyl-trans-dec-2-enoyl-ACP + proton + Nicotinamide adenine dinucleotide - reduced -> 9-methyl-decanoyl-ACP + Nicotinamide adenine dinucleotide  (cytosol)
   Genes: g.2656.peg.104

48. 9-methyl-decanoyl-ACPmalonyl-[acyl-carrier-protein] C-acyltransferase (decarboxylating)
   9-methyl-decanoyl-ACP + proton + Malonyl-[acyl-carrier protein] -> 11-methyl-3-oxo-dodecanoyl-ACP + acyl carrier protein + carbon dioxide  (cytosol)
   Genes: g.2656.peg.1485 and (g.2656.peg.1238 or g.2656.peg.1682)

49. 11-methyl-3-oxo-dodecanoyl-ACPNADP+ oxidoreductase
   11-methyl-3-oxo-dodecanoyl-ACP + proton + Nicotinamide adenine dinucleotide phosphate - reduced <-> 11-methyl-3-hydroxy-dodecanoyl-ACP + Nicotinamide adenine dinucleotide phosphate  (cytosol)
   Genes: g.2656.peg.1987

50. 11-methyl-3-hydroxy-dodecanoyl-ACP hydro-lyase
   11-methyl-3-hydroxy-dodecanoyl-ACP -> 11-methyl-trans-dodec-2-enoyl-ACP + Water  (cytosol)
   Genes: unknown gene

51. 11-methyl-trans-dodec-2-enoyl-ACPNAD+ oxidoreductase (A-specific)
   11-methyl-trans-dodec-2-enoyl-ACP + proton + Nicotinamide adenine dinucleotide - reduced -> 11-methyl-dodecanoyl-ACP + Nicotinamide adenine dinucleotide  (cytosol)
   Genes: g.2656.peg.104

52. 4-methyl-3-oxo-hexanoyl-ACPmalonyl-[acyl-carrier-protein] C-acyltransferase (decarboxylating)
   2-methylbutanoyl-ACP,2-methylbutyryl-ACP + proton + Malonyl-[acyl-carrier protein] -> 4-methyl-3-oxo-hexanoyl-ACP + acyl carrier protein + carbon dioxide  (cytosol)
   Genes: g.2656.peg.1485 and (g.2656.peg.1682 or g.2656.peg.1238)

53. 4-methyl-3-oxo-hexanoyl-ACPNADP+ oxidoreductase
   4-methyl-3-oxo-hexanoyl-ACP + proton + Nicotinamide adenine dinucleotide phosphate - reduced <-> 4-methyl-3-hydroxy-hexanoyl-ACP + Nicotinamide adenine dinucleotide phosphate  (cytosol)
   Genes: g.2656.peg.1987

54. 4-methyl-3-hydroxy-hexanoyl-ACP hydro-lyase
   4-methyl-3-hydroxy-hexanoyl-ACP -> 4-methyl-trans-hex-2-enoyl-ACP + Water  (cytosol)
   Genes: unknown gene

55. 4-methyl-trans-hex-2-enoyl-ACPNAD+ oxidoreductase (A-specific)
   4-methyl-trans-hex-2-enoyl-ACP + proton + Nicotinamide adenine dinucleotide - reduced -> 4-methyl-hexanoyl-ACP + Nicotinamide adenine dinucleotide  (cytosol)
   Genes: g.2656.peg.104

56. 4-methyl-hexanoyl-ACPmalonyl-[acyl-carrier-protein] C-acyltransferase (decarboxylating)
   4-methyl-hexanoyl-ACP + proton + Malonyl-[acyl-carrier protein] -> 6-methyl-3-oxo-octanoyl-ACP + acyl carrier protein + carbon dioxide  (cytosol)
   Genes: (g.2656.peg.1682 or g.2656.peg.1238) and g.2656.peg.1485

57. 6-methyl-3-oxo-octanoyl-ACPNADP+ oxidoreductase
   6-methyl-3-oxo-octanoyl-ACP + proton + Nicotinamide adenine dinucleotide phosphate - reduced <-> 6-methyl-3-hydroxy-octanoyl-ACP + Nicotinamide adenine dinucleotide phosphate  (cytosol)
   Genes: g.2656.peg.1987

58. 6-methyl-3-hydroxy-octanoyl-ACP hydro-lyase
   6-methyl-3-hydroxy-octanoyl-ACP -> 6-methyl-trans-oct-2-enoyl-ACP + Water  (cytosol)
   Genes: unknown gene

59. 6-methyl-trans-oct-2-enoyl-ACPNAD+ oxidoreductase (A-specific)
   6-methyl-trans-oct-2-enoyl-ACP + proton + Nicotinamide adenine dinucleotide - reduced -> 6-methyl-octanoyl-ACP + Nicotinamide adenine dinucleotide  (cytosol)
   Genes: g.2656.peg.104

60. 6-methyl-octanoyl-ACPmalonyl-[acyl-carrier-protein] C-acyltransferase (decarboxylating)
   6-methyl-octanoyl-ACP + proton + Malonyl-[acyl-carrier protein] -> 8-methyl-3-oxo-decanoyl-ACP + acyl carrier protein + carbon dioxide  (cytosol)
   Genes: (g.2656.peg.1682 or g.2656.peg.1238) and g.2656.peg.1485

61. 8-methyl-3-oxo-decanoyl-ACPNADP+ oxidoreductase
   8-methyl-3-oxo-decanoyl-ACP + proton + Nicotinamide adenine dinucleotide phosphate - reduced <-> 8-methyl-3-hydroxy-decanoyl-ACP + Nicotinamide adenine dinucleotide phosphate  (cytosol)
   Genes: g.2656.peg.1987

62. 8-methyl-3-hydroxy-decanoyl-ACP hydro-lyase
   8-methyl-3-hydroxy-decanoyl-ACP -> 8-methyl-trans-dec-2-enoyl-ACP + Water  (cytosol)
   Genes: unknown gene

63. 8-methyl-trans-dec-2-enoyl-ACPNAD+ oxidoreductase (A-specific)
   8-methyl-trans-dec-2-enoyl-ACP + proton + Nicotinamide adenine dinucleotide - reduced -> 8-methyl-decanoyl-ACP + Nicotinamide adenine dinucleotide  (cytosol)
   Genes: g.2656.peg.104

64. 8-methyl-decanoyl-ACPmalonyl-[acyl-carrier-protein] C-acyltransferase (decarboxylating)
   8-methyl-decanoyl-ACP + proton + Malonyl-[acyl-carrier protein] -> 10-methyl-3-oxo-dodecanoyl-ACP + acyl carrier protein + carbon dioxide  (cytosol)
   Genes: (g.2656.peg.1682 or g.2656.peg.1238) and g.2656.peg.1485

65. 10-methyl-3-oxo-dodecanoyl-ACPNADP+ oxidoreductase
   10-methyl-3-oxo-dodecanoyl-ACP + proton + Nicotinamide adenine dinucleotide phosphate - reduced <-> 10-methyl-3-hydroxy-dodecanoyl-ACP + Nicotinamide adenine dinucleotide phosphate  (cytosol)
   Genes: g.2656.peg.1987

66. 10-methyl-3-hydroxy-dodecanoyl-ACP hydro-lyase
   10-methyl-3-hydroxy-dodecanoyl-ACP -> 10-methyl-trans-dodec-2-enoyl-ACP + Water  (cytosol)
   Genes: unknown gene

67. 10-methyl-trans-dodec-2-enoyl-ACPNAD+ oxidoreductase (A-specific)
   10-methyl-trans-dodec-2-enoyl-ACP + proton + Nicotinamide adenine dinucleotide - reduced -> 10-methyl-dodecanoyl-ACP + Nicotinamide adenine dinucleotide  (cytosol)
   Genes: g.2656.peg.104

68. 4-methyl-pentanoyl-ACPmalonyl-[acyl-carrier-protein] C-acyltransferase (decarboxylating)
   4-methyl-pentanoyl-ACP + proton + Malonyl-[acyl-carrier protein] -> 6-methyl-3-oxo-heptanoyl-ACP + acyl carrier protein + carbon dioxide  (cytosol)
   Genes: g.2656.peg.1485 and (g.2656.peg.1682 or g.2656.peg.1238)

69. 6-methyl-3-oxo-heptanoyl-ACPNADP+ oxidoreductase
   6-methyl-3-oxo-heptanoyl-ACP + proton + Nicotinamide adenine dinucleotide phosphate - reduced <-> 6-methyl-3-hydroxy-heptanoyl-ACP + Nicotinamide adenine dinucleotide phosphate  (cytosol)
   Genes: g.2656.peg.1987

70. 3-oxoacyl-[acyl-carrier-protein] synthase (n-C6:0), EC 2.3.1.86
   Butyryl-ACP (n-C4:0ACP) + proton + Malonyl-[acyl-carrier protein] -> 3-Oxohexanoyl-[acyl-carrier protein] + acyl carrier protein + carbon dioxide  (cytosol)
   Genes: ((g.2656.peg.1238 or g.2656.peg.1682) and g.2656.peg.1485) or g.2656.peg.3014

71. 3-oxoacyl-[acyl-carrier-protein] reductase (n-C6:0), EC 1.1.1.100, 2.3.1.-, 2.3.1.85
   3-Oxohexanoyl-[acyl-carrier protein] + proton + Nicotinamide adenine dinucleotide phosphate - reduced <-> (R)-3-Hydroxyhexanoyl-[acyl-carrier protein] + Nicotinamide adenine dinucleotide phosphate  (cytosol)
   Genes: g.2656.peg.1987

72. 6-methyl-heptanoyl-ACPmalonyl-[acyl-carrier-protein] C-acyltransferase (decarboxylating)
   6-methyl-heptanoyl-ACP + proton + Malonyl-[acyl-carrier protein] -> 8-methyl-3-oxo-nonanoyl-ACP + acyl carrier protein + carbon dioxide  (cytosol)
   Genes: (g.2656.peg.1682 or g.2656.peg.1238) and g.2656.peg.1485

73. 8-methyl-3-oxo-nonanoyl-ACPNADP+ oxidoreductase
   8-methyl-3-oxo-nonanoyl-ACP + proton + Nicotinamide adenine dinucleotide phosphate - reduced <-> 8-methyl-3-hydroxy-nonanoyl-ACP + Nicotinamide adenine dinucleotide phosphate  (cytosol)
   Genes: g.2656.peg.1987

74. 3-oxoacyl-[acyl-carrier-protein] synthase (n-C8:0), EC 2.3.1.86
   proton + Hexanoyl-ACP (n-C6:0ACP) + Malonyl-[acyl-carrier protein] -> 3-Oxooctanoyl-[acyl-carrier protein] + acyl carrier protein + carbon dioxide  (cytosol)
   Genes: (g.2656.peg.1485 and (g.2656.peg.1238 or g.2656.peg.1682)) or g.2656.peg.3014

75. 3-oxoacyl-[acyl-carrier-protein] reductase (n-C8:0), EC 1.1.1.100, 2.3.1.-, 2.3.1.85
   3-Oxooctanoyl-[acyl-carrier protein] + proton + Nicotinamide adenine dinucleotide phosphate - reduced <-> (R)-3-Hydroxyoctanoyl-[acyl-carrier protein] + Nicotinamide adenine dinucleotide phosphate  (cytosol)
   Genes: g.2656.peg.1987

76. 8-methyl-nonanoyl-ACPmalonyl-[acyl-carrier-protein] C-acyltransferase (decarboxylating)
   8-methyl-nonanoyl-ACP + proton + Malonyl-[acyl-carrier protein] -> 10-methyl-3-oxo-undecanoyl-ACP + acyl carrier protein + carbon dioxide  (cytosol)
   Genes: (g.2656.peg.1238 or g.2656.peg.1682) and g.2656.peg.1485

77. 10-methyl-3-oxo-undecanoyl-ACPNADP+ oxidoreductase
   10-methyl-3-oxo-undecanoyl-ACP + proton + Nicotinamide adenine dinucleotide phosphate - reduced <-> 10-methyl-3-hydroxy-undecanoyl-ACP + Nicotinamide adenine dinucleotide phosphate  (cytosol)
   Genes: g.2656.peg.1987

78. beta-ketoacyl-ACP synthase, EC 2.3.1.-, 2.3.1.179, 2.3.1.180
   Acetyl-ACP + proton + Malonyl-[acyl-carrier protein] -> acyl carrier protein + Acetoacetyl-ACP + carbon dioxide  (cytosol)
   Genes: (g.2656.peg.1485 and (g.2656.peg.1682 or g.2656.peg.1238)) or g.2656.peg.3014

79. 3-oxoacyl-[acyl-carrier-protein] reductase (n-C4:0), EC 1.1.1.100
   Acetoacetyl-ACP + proton + Nicotinamide adenine dinucleotide phosphate - reduced <-> (3R)-3-Hydroxyacyl-[acyl-carrier protein] + Nicotinamide adenine dinucleotide phosphate  (cytosol)
   Genes: g.2656.peg.1987

80. 3-hydroxy-palmetoyl-ACP synthesis
   2 proton + Malonyl-[acyl-carrier protein] + Myristoyl-ACP (n-C14:0ACP) + Nicotinamide adenine dinucleotide phosphate - reduced -> R-3-hydroxypalmitoyl-[acyl-carrier protein] + acyl carrier protein + carbon dioxide + Nicotinamide adenine dinucleotide phosphate  (cytosol)

81. 10-methyl-trans-undec-2-enoyl-ACPNAD+ oxidoreductase (A-specific)
   10-methyl-trans-undec-2-enoyl-ACP + proton + Nicotinamide adenine dinucleotide - reduced -> 10-methyl-undecanoyl-ACP + Nicotinamide adenine dinucleotide  (cytosol)
   Genes: g.2656.peg.104

82. enoyl-[acyl-carrier-protein] reductase (NADH) (n-C12:0), EC 2.3.1.-
   proton + Nicotinamide adenine dinucleotide - reduced + trans-Dodec-2-enoyl-[acyl-carrier protein] -> Dodecanoyl-ACP (n-C12:0ACP) + Nicotinamide adenine dinucleotide  (cytosol)
   Genes: g.2656.peg.104

83. enoyl-[acyl-carrier-protein] reductase (NADH) (n-C12:1), EC 1.3.1.9
   proton + Nicotinamide adenine dinucleotide - reduced + trans-3-cis-5-dodecenoyl-[acyl-carrier protein] -> cis-dodec-5-enoyl-[acyl-carrier protein] (n-C12:1) + Nicotinamide adenine dinucleotide  (cytosol)

84. 12-methyl-trans-tridec-2-enoyl-ACPNAD+ oxidoreductase (A-specific)
   12-methyl-trans-tridec-2-enoyl-ACP + proton + Nicotinamide adenine dinucleotide - reduced -> 12-methyl-tridecanoyl-ACP + Nicotinamide adenine dinucleotide  (cytosol)
   Genes: g.2656.peg.104

85. enoyl-[acyl-carrier-protein] reductase (NADH) (n-C14:0), EC 2.3.1.-
   proton + Nicotinamide adenine dinucleotide - reduced + trans-Tetradec-2-enoyl-[acyl-carrier protein] -> Myristoyl-ACP (n-C14:0ACP) + Nicotinamide adenine dinucleotide  (cytosol)
   Genes: g.2656.peg.104

86. enoyl-[acyl-carrier-protein] reductase (NADH) (n-C14:1), EC 1.3.1.9
   proton + Nicotinamide adenine dinucleotide - reduced + trans-3-cis-7-myristoleoyl-[acyl-carrier protein] -> Nicotinamide adenine dinucleotide + cis-tetradec-7-enoyl-[acyl-carrier protein] (n-C14:1)  (cytosol)

87. 14-methyl-trans-pentadec-2-enoyl-ACPNAD+ oxidoreductase (A-specific)
   14-methyl-trans-pentadec-2-enoyl-ACP + proton + Nicotinamide adenine dinucleotide - reduced -> 14-methyl-pentadecanoyl-ACP + Nicotinamide adenine dinucleotide  (cytosol)
   Genes: g.2656.peg.104

88. enoyl-[acyl-carrier-protein] reductase (NADH) (n-C16:0), EC 1.3.1.9
   proton + Nicotinamide adenine dinucleotide - reduced + trans-Hexadec-2-enoyl-[acyl-carrier protein] -> Nicotinamide adenine dinucleotide + Palmitoyl-ACP (n-C16:0ACP)  (cytosol)
   Genes: g.2656.peg.104

89. enoyl-[acyl-carrier-protein] reductase (NADH) (n-C16:1), EC 1.3.1.9
   proton + Nicotinamide adenine dinucleotide - reduced + trans-3-cis-9-palmitoleoyl-[acyl-carrier protein] -> cis-hexadec-9-enoyl-[acyl-carrier protein] (n-C16:1) + Nicotinamide adenine dinucleotide  (cytosol)

90. enoyl-[acyl-carrier-protein] reductase (NADH) (n-C18:0), EC 1.3.1.9
   proton + Nicotinamide adenine dinucleotide - reduced + trans-octadec-2-enoyl-[acyl-carrier protein] -> Nicotinamide adenine dinucleotide + Octadecanoyl-ACP (n-C18:0ACP)  (cytosol)
   Genes: g.2656.peg.104

91. enoyl-[acyl-carrier-protein] reductase (NADH) (n-C18:1), EC 1.3.1.9
   proton + Nicotinamide adenine dinucleotide - reduced + trans-3-cis-11-vacceoyl-[acyl-carrier protein] -> Nicotinamide adenine dinucleotide + cis-octadec-11-enoyl-[acyl-carrier protein] (n-C18:1)  (cytosol)

92. enoyl-[acyl-carrier-protein] reductase (NADH) (n-C4:0), EC 2.3.1.-
   But-2-enoyl-[acyl-carrier protein] + proton + Nicotinamide adenine dinucleotide - reduced -> Butyryl-ACP (n-C4:0ACP) + Nicotinamide adenine dinucleotide  (cytosol)
   Genes: g.2656.peg.104

93. 4-methyl-trans-pent-2-enoyl-ACPNAD+ oxidoreductase (A-specific)
   4-methyl-trans-pent-2-enoyl-ACP + proton + Nicotinamide adenine dinucleotide - reduced -> 4-methyl-pentanoyl-ACP + Nicotinamide adenine dinucleotide  (cytosol)
   Genes: g.2656.peg.104

94. enoyl-[acyl-carrier-protein] reductase (NADH) (n-C6:0), EC 2.3.1.-
   proton + Nicotinamide adenine dinucleotide - reduced + trans-Hex-2-enoyl-[acyl-carrier protein] -> Hexanoyl-ACP (n-C6:0ACP) + Nicotinamide adenine dinucleotide  (cytosol)
   Genes: g.2656.peg.104

95. 6-methyl-trans-hept-2-enoyl-ACPNAD+ oxidoreductase (A-specific)
   6-methyl-trans-hept-2-enoyl-ACP + proton + Nicotinamide adenine dinucleotide - reduced -> 6-methyl-heptanoyl-ACP + Nicotinamide adenine dinucleotide  (cytosol)
   Genes: g.2656.peg.104

96. enoyl-[acyl-carrier-protein] reductase (NADH) (n-C8:0), EC 2.3.1.-
   proton + Nicotinamide adenine dinucleotide - reduced + trans-Oct-2-enoyl-[acyl-carrier protein] -> Nicotinamide adenine dinucleotide + Octanoyl-ACP (n-C8:0ACP)  (cytosol)
   Genes: g.2656.peg.104

97. 8-methyl-trans-non-2-enoyl-ACPNAD+ oxidoreductase (A-specific)
   8-methyl-trans-non-2-enoyl-ACP + proton + Nicotinamide adenine dinucleotide - reduced -> 8-methyl-nonanoyl-ACP + Nicotinamide adenine dinucleotide  (cytosol)
   Genes: g.2656.peg.104

98. fatty-acid--CoA ligase (tetradecanoate)
   ATP + Coenzyme A + tetradecanoate (n-C14:0) <-> AMP + Diphosphate + Tetradecanoyl-CoA (n-C14:0CoA)  (cytosol)
   Genes: g.2656.peg.800

99. fatty-acid--CoA ligase (hexadecanoate), EC 6.2.1.3
   ATP + Coenzyme A + Hexadecanoate (n-C16:0) <-> AMP + Palmitoyl-CoA (n-C16:0CoA) + Diphosphate  (cytosol)
   Genes: g.2656.peg.800

100. Fatty-Acid- Coenzyme A Ligase (Hexadecenoate)
   ATP + Coenzyme A + Hexadecenoate (n-C16:1) <-> AMP + Hexadecenoyl-CoA (n-C16:1CoA) + Diphosphate  (cytosol)
   Genes: g.2656.peg.800

101. fatty-acid--CoA ligase (octadecanoate), EC 6.2.1.3
   ATP + Coenzyme A + octadecanoate (n-C18:0) <-> AMP + Diphosphate + Stearoyl-CoA (n-C18:0CoA)  (cytosol)
   Genes: g.2656.peg.800

102. fatty-acid--CoA ligase (octadecenoate)
   ATP + Coenzyme A + octadecenoate (n-C18:1) <-> AMP + Octadecenoyl-CoA (n-C18:1CoA) + Diphosphate  (cytosol)
   Genes: g.2656.peg.800

103. fatty-acid--CoA ligase (ANTEISO15)
   ATP + Coenzyme A + Fatty acid (Anteiso-C15:0) <-> fa4coa,Anteiso-C15:0 CoA Anteisopentadecanoyl-CoA + AMP + Diphosphate  (cytosol)
   Genes: g.2656.peg.800

104. fatty-acid--CoA ligase (ANTEISO17)
   ATP + Coenzyme A + Fatty acid (Anteiso-C17:0) <-> fa12coa,Anteiso-C17:0 CoA Anteisoheptadecanoyl-CoA + AMP + Diphosphate  (cytosol)
   Genes: g.2656.peg.800

105. fatty-acid--CoA ligase (ISO14)
   ATP + Coenzyme A + Fatty acid (Iso-C14:0) <-> AMP + fa1coa,Iso-C14:0 CoA Isotetradecanoyl-CoA + Diphosphate  (cytosol)
   Genes: g.2656.peg.800

106. fatty-acid--CoA ligase (ISO15)
   ATP + Coenzyme A + Fatty acid (Iso-C15:0) <-> AMP + fa3coa,Iso-C15:0 CoA Isopentadecanoyl-CoA + Diphosphate  (cytosol)
   Genes: g.2656.peg.800

107. fatty-acid--CoA ligase (ISO16)
   ATP + Coenzyme A + Fatty acid (iso-C16:0) <-> AMP + fa6coa,Iso-C16:0 CoA Isohexadecanoyl-CoA + Diphosphate  (cytosol)
   Genes: g.2656.peg.800

108. fatty-acid--CoA ligase (ISO17)
   ATP + Coenzyme A + Fatty acid (Iso-C17:0) <-> AMP + fa11coa, Iso-C17:0 CoA Isoheptadecanoyl-CoA + Diphosphate  (cytosol)
   Genes: g.2656.peg.800

Subsystem: Fatty acid synthesis